One subsystem of AGORA2 Bacillus atrophaeus UCMB 5137, a genome-scale metabolic model of Bacillus atrophaeus UCMB 5137, version 2.01: 15 reactions and 31 genes.

1. Phosphoacetylglucosamine Mutase, EC 5.4.2.3
   N-acetyl-D-glucosamine 6-phosphate(2-) <=> N-Acetyl-D-glucosamine 1-phosphate  (cytosol)
   Genes: deoB [WP_035175196.1] or D068_RS09350

2. UDP-N-Acetylglucosamine Diphosphorylase, EC 2.7.7.23
   N-Acetyl-D-glucosamine 1-phosphate + proton + UTP => Diphosphate + UDP-N-acetyl-alpha-D-glucosamine(2-)  (cytosol)
   Genes: WP_010789619.1 or D068_RS12180 or WP_010789620.1

3. UDP-N-acetylglucosamine 2-epimerase, EC 5.1.3.14
   UDP-N-acetyl-alpha-D-glucosamine(2-) <=> UDP-N-acetyl-D-mannosamine  (cytosol)
   Genes: D068_RS16615

4. beta-1,4-N-acetylmannosaminyltransferase, EC 2.4.1.187
   UDP-N-acetyl-D-mannosamine + Undecaprenyl diphospho N-acetyl-glucosamine <=> N-Acetyl-beta-D-mannosaminyl-1,4-N-acetyl-D- glucosaminyldiphosphoundecaprenol + proton + UDP  (cytosol)
   Genes: WP_010790105.1 or D068_RS16650

5. UDP-N-acetyl-D-glucosamine 2-epimerase (Hydrolysis), EC 3.2.1.183, 5.1.3.14, 5.1.3.7
   Water + UDP-N-acetyl-alpha-D-glucosamine(2-) <=> N-acetyl-D-mannosamine + proton + UDP  (cytosol)
   Genes: D068_RS16615

6. N-acetylneuraminate synthase, EC 2.5.1.56, 4.1.3.19
   N-acetyl-D-mannosamine + Water + Phosphoenolpyruvate => N-acetylneuraminate + hydrogenphosphate  (cytosol)
   Genes: D068_RS17115 or metK [WP_010789582.1]

7. UDP-N-Acetylglucosamine 4-Epimerase, EC 5.1.3.7
   UDP-N-acetyl-alpha-D-glucosamine(2-) <=> UDP-N-acetyl-D-galactosamine(2-)  (cytosol)
   Genes: D068_RS18220 or AAHT65_RS10880 [WP_010787904.1] or D068_RS02985 or WP_010790182.1 or D068_RS17090

8. UDP-N-acetylglucosamine 1-carboxyvinyltransferase (EC 2.5.1.7)
   Phosphoenolpyruvate + UDP-N-acetyl-alpha-D-glucosamine(2-) <=> hydrogenphosphate + UDP-N-acetyl-3-O-(1-carboxyvinyl)-D-glucosamine  (cytosol)
   Genes: D068_RS17380 or D068_RS17210 or murA [WP_003326563.1] or AAHT65_RS04425 [WP_003326527.1]

9. N-Acetylneuraminate 9-Phosphate Pyruvate-Lyase (Pyruvate-Phosphorylating), EC 2.5.1.57
   N-acetyl-D-mannosamine 6-phosphate(2-) + Water + Phosphoenolpyruvate => N-Acetylneuraminate 9-phosphate + hydrogenphosphate  (cytosol)
   Genes: metK [WP_010789582.1]

10. N-Acetylglucosamine-6-Phosphate Deacetylase, EC 3.5.1.25
   N-acetyl-D-glucosamine 6-phosphate(2-) + Water => Acetate + D-Glucosamine 6-phosphate  (cytosol)
   Genes: WP_010790051.1 or D068_RS16305

11. Glucosamine-6-Phosphate Deaminase, EC 3.5.99.6
   D-Glucosamine 6-phosphate + Water => D-Fructose 6-phosphate + Ammonium  (cytosol)
   Genes: D068_RS16310 or D068_RS10915 or WP_010787514.1 or WP_010790052.1

12. Glutamine-Fructose-6-Phosphate Transaminase, EC 2.6.1.16
   D-Fructose 6-phosphate + L-glutamine => D-Glucosamine 6-phosphate + L-glutamate  (cytosol)
   Genes: D068_RS10640

13. Hexosaminidase, EC 3.2.1.52
   N,N-diacetylchitobiose + Water <=> 2 N-acetyl-D-glucosamine  (cytosol)
   Genes: D068_RS10555 or WP_010787456.1

14. CDPglucose 4,6-hydro-lyase, EC 4.2.1.45
   CDPglucose => CDP-4-dehydro-6-deoxy-D-glucose + Water  (cytosol)
   Genes: D068_RS02240 or (WP_010790423.1 or D068_RS18500)

15. UDPglucosamine 4-epimerase
   UDP-glucosamine <=> UDP-galactosamine  (cytosol)
   Genes: D068_RS18220 or AAHT65_RS10880 [WP_010787904.1] or D068_RS02985 or WP_010790182.1 or D068_RS17090

Subsystem: Aminosugar metabolism